One subsystem of 4E07 (sirno/niche_expansion_data), a genome-scale metabolic model of an organism or community that the file does not name: 13 reactions and 15 genes.
The model file names no subsystems; reactions are grouped by the subsystem or pathway that their identifiers have in BiGG, VMH, KEGG or MetaCyc, so a group may be only a fragment of its pathway.

reaction | equation | compartment | EC | gene rule | PMID
Aspartate kinase | L-Aspartate + ATP <-> 4-Phospho-L-aspartate + ADP | cytosol | 2.7.2.4 | SEED_fig_1060_8_peg_1141 | -
Aspartate-semialdehyde dehydrogenase | L-Aspartate 4-semialdehyde + NADP+ + Phosphate <-> 4-Phospho-L-aspartate + H+ + NADPH | cytosol | 1.2.1.11 | SEED_fig_1060_8_peg_3891 | -
L-allo-threonine dehydrogenase | L-Allo-threonine + NADP+ <-> L-2-Amino-3-oxobutanoate + H+ + NADPH | cytosol | 1.1.1.381 | - | -
Homoserine dehydrogenase (NADPH) | L-Homoserine + NADP+ <-> L-Aspartate 4-semialdehyde + H+ + NADPH | cytosol | 1.1.1.3 | SEED_fig_1060_8_peg_3397 | -
Dihydrodipicolinate synthase | L-Aspartate 4-semialdehyde + Pyruvate -> 2,3-Dihydrodipicolinate + H+ + 2 H2O | cytosol | - | SEED_fig_1060_8_peg_1720 or SEED_fig_1060_8_peg_642 | -
Dihydrodipicolinate reductase (NADPH) | 2,3-Dihydrodipicolinate + H+ + NADPH -> NADP+ + 2,3,4,5-Tetrahydrodipicolinate | cytosol | 1.3.1.26 | SEED_fig_1060_8_peg_3701 | -
Tetrahydrodipicolinate succinylase | H2O + Succinyl-CoA + 2,3,4,5-Tetrahydrodipicolinate -> CoA + N-Succinyl-2-L-amino-6-oxoheptanedioate | cytosol | 2.3.1.117 | SEED_fig_1060_8_peg_3847 | -
Succinyldiaminopimelate transaminase | 2-Oxoglutarate + N-Succinyl-LL-2,6-diaminoheptanedioate <-> L-Glutamate + N-Succinyl-2-L-amino-6-oxoheptanedioate | cytosol | 2.6.1.17 | SEED_fig_1060_8_peg_1090 or SEED_fig_1060_8_peg_3745 | -
Homoserine kinase | ATP + L-Homoserine -> ADP + H+ + O-Phospho-L-homoserine | cytosol | 2.7.1.39 | SEED_fig_1060_8_peg_3345 | -
Threonine synthase | H2O + O-Phospho-L-homoserine -> Phosphate + L-Threonine | cytosol | 4.2.3.1 | SEED_fig_1060_8_peg_1077 | -
Succinyl-diaminopimelate desuccinylase | H2O + N-Succinyl-LL-2,6-diaminoheptanedioate -> LL-2,6-Diaminoheptanedioate + Succinate | cytosol | 3.5.1.18 | SEED_fig_1060_8_peg_3818 or SEED_fig_1060_8_peg_574 | -
Diaminopimelate epimerase | LL-2,6-Diaminoheptanedioate <-> Meso-2,6-Diaminoheptanedioate | cytosol | 5.1.1.7 | SEED_fig_1060_8_peg_3924 | -
Diaminopimelate decarboxylase | Meso-2,6-Diaminoheptanedioate + H+ -> CO2 + L-Lysine | cytosol | 4.1.1.20 | SEED_fig_1060_8_peg_156 | -

Genes: SEED_fig_1060_8_peg_3891, SEED_fig_1060_8_peg_1141, SEED_fig_1060_8_peg_156, SEED_fig_1060_8_peg_3924, SEED_fig_1060_8_peg_3701, SEED_fig_1060_8_peg_1720, SEED_fig_1060_8_peg_642, SEED_fig_1060_8_peg_3397, SEED_fig_1060_8_peg_3345, SEED_fig_1060_8_peg_3818, SEED_fig_1060_8_peg_574, SEED_fig_1060_8_peg_1090, SEED_fig_1060_8_peg_3745, SEED_fig_1060_8_peg_3847, SEED_fig_1060_8_peg_1077

Subsystem: Threonine and Lysine Metabolism